EMBL GEMs Bordetella hinzii F582: Valine, leucine and isoleucine degradation
Organism: Bordetella hinzii F582
5 reactions and 5 genes.
The model file names no subsystems; reactions are grouped by the subsystem or pathway that their identifiers have in BiGG, VMH, KEGG or MetaCyc, so a group may be only a fragment of its pathway.

1. 3-hydroxyacyl-CoA dehydratase (3-hydroxyisobutyryl-CoA) (mitochondria), EC 4.2.1.17
   H2O + 2-Methylprop-2-enoyl-CoA → (S)-3-Hydroxyisobutyryl-CoA  (cytosol)

2. 2 Methylprop 2 enoyl CoA  2 Methylbut 2 enoyl CoA, EC 4.2.1.17
   H2O + Trans-2-Methylbut-2-enoyl-CoA ⇌ (S)-3-Hydroxy-2-methylbutyryl-CoA  (cytosol)
   Genes: WP_029578336.1 or EL326_RS14665 [WP_032957942_1]

3. 3 hydroxyacyl CoA dehydrogenase  2 Methylacetoacetyl CoA, EC 1.1.1.35
   Nicotinamide adenine dinucleotide + (S)-3-Hydroxy-2-methylbutyryl-CoA ⇌ H+ + Nicotinamide adenine dinucleotide - reduced + 2-Methyl-3-acetoacetyl-CoA  (cytosol)
   Genes: WP_029579247.1

4. 2-Methylacetyl-CoA thiolase, EC 2.3.1.9
   Coenzyme A + 2-Methyl-3-acetoacetyl-CoA → Acetyl-CoA + Propanoyl-CoA  (cytosol)
   Genes: EL326_RS10120 [WP_029578892_1] or WP_029579246.1

5. 2-oxoisovalerate dehydrogenase (acylating; 3-methyl-2-oxopentanoate), EC 1.2.1.25
   (S)-3-Methyl-2-oxopentanoate + Coenzyme A + Nicotinamide adenine dinucleotide → CO2 + Nicotinamide adenine dinucleotide - reduced + 2-Methylbutanoyl-CoA  (cytosol)

Genes: WP_029578336.1, EL326_RS14665, WP_029579247.1, EL326_RS10120, WP_029579246.1